One subsystem of GCA_000012845.1 (dienerlab/2026_strain_course), a genome-scale metabolic model of an organism or community that the file does not name: 16 reactions and 15 genes.

- NAD + L-Malate ⇌ H+ + NADH + Oxaloacetate in the cytosol. (S)-malate:NAD+ oxidoreductase (EC 1.1.1.37), encoded by CP000140_1_388.
- NAD + L-Lactate ⇌ Pyruvate + H+ + NADH in the cytosol. (S)-Lactate:NAD+ oxidoreductase (EC 1.1.1.27), encoded by CP000140_1_582.
- L-methylmalonyl-CoA ⇌ Succinyl-CoA in the cytosol. (R)-Methylmalonyl-CoA CoA-carbonylmutase (EC 5.4.99.2), encoded by CP000140_1_2328 and CP000140_1_2329.
- Succinate + Propionyl-CoA ⇌ Succinyl-CoA + Propionate in the cytosol. Propanoyl-CoA: succinate CoA-transferase (EC 2.8.3.27), encoded by CP000140_1_2449.
- L-Malate ⇌ H2O + Fumarate in the cytosol. (S)-malate hydro-lyase (fumarate-forming) (EC 4.2.1.2), encoded by CP000140_1_1681 or CP000140_1_2787 or CP000140_1_592.
- Fumarate + Menaquinol 8 → Succinate + Menaquinone 8 in the cytosol. fumarate reductase (EC 1.3.5.1), encoded by CP000140_1_3053.
- Succinate + Ubiquinone-8 → Fumarate + Ubiquinol-8 in the cytosol. fumarate reductase complex (i.e. FRD, involved in anaerobic respiration, repressed in aerobic respiration) (EC 1.3.5.1), encoded by CP000140_1_3053.
- Fumarate + 2-Demethylmenaquinol 8 → Succinate + 2-Demethylmenaquinone 8 in the cytosol. fumarate reductase (EC 1.3.5.1), encoded by CP000140_1_3053.
- Succinate + Ubiquinone-6 → Fumarate + Ubiquinol-6 in the cytosol. Succinic dehydrogenase (EC 1.3.5.1), encoded by CP000140_1_3053.
- Fumarate + Menaquinol6 → Succinate + Menaquinone6 in the cytosol. fumarate reductase (EC 1.3.5.1), encoded by CP000140_1_3053.
- Fumarate [cytosol] + mql7 [extracellular space] ⇌ Succinate [cytosol] + Menaquinone 7 [extracellular space]. succinate dehydrogenase (menaquinol 7:0 proton) (EC 1.3.5.1), encoded by CP000140_1_3053.
- Fumarate [cytosol] + methymenaquinol 7 [extracellular space] → Succinate [cytosol] + methylmenaquinone 7 [extracellular space]. succinate dehydrogenase (methylmenaquinol 7: 0proton) (EC 1.3.5.1), encoded by CP000140_1_3053.
- L-methylmalonyl-CoA ⇌ D-methylmalonyl-CoA in the cytosol. Methylmalonyl-CoA epimerase (EC 5.1.99.1), no gene assigned.
- NAD + 3-Mercaptolactate ⇌ H+ + NADH + Mercaptopyruvate in the cytosol. 3-Mercaptolactate:NAD+ oxidoreductase (EC 1.1.1.27), encoded by CP000140_1_582.
- NAD + 3-(3,5-Diiodo-4-hydroxyphenyl)lactate ⇌ H+ + NADH + 3,5-Diiodo-4-hydroxyphenylpyruvate in the cytosol. 3-(3,5-Diiodo-4-hydroxyphenyl)lactate:NAD+ oxidoreductase (EC 1.1.1.37), encoded by CP000140_1_388.
- H+ + L-methylmalonyl-CoA → CO2 + Propionyl-CoA in the cytosol. methylmalonyl-CoA carboxy-lyase (EC 4.1.1.9), encoded by ((CP000140_1_162 or CP000140_1_2713) and (CP000140_1_165 or CP000140_1_655 or CP000140_1_77)) or CP000140_1_2848.

Subsystem: PWY-8086-GS